One subsystem of . (ModelSEED/MicrobiomeNotebooks), a genome-scale metabolic model of Dorea formicigenerans ATCC 27755: 17 reactions and 14 genes.
The model file names no subsystems; reactions are grouped by the subsystem or pathway that their identifiers have in BiGG, VMH, KEGG or MetaCyc, so a group may be only a fragment of its pathway.

reaction | equation | compartment | EC | gene rule | PMID
NAD+ phosphohydrolase | H2O + NAD -> AMP + 2 H+ + Nicotinamide ribonucleotide | cytosol | 3.6.1.22, 3.6.1.9 | PEIHBN_08645 | -
Nicotinamide ribonucleotide phosphohydrolase | H2O + Nicotinamide ribonucleotide -> Phosphate + N-Ribosylnicotinamide | cytosol | 3.1.3.5 | PEIHBN_01235 | -
N-Ribosylnicotinamide:orthophosphate ribosyltransferase | Phosphate + N-Ribosylnicotinamide <-> H+ + Nicotinamide + Ribose 1-phosphate | cytosol | 2.4.2.1 | PEIHBN_08865 | -
Nicotinamide amidohydrolase | H2O + Nicotinamide -> NH3 + Niacin | cytosol | 3.5.1.19, 3.5.1.4 | PEIHBN_06830 | -
nicotinic acid mononucleotide pyrophosphorylase | H2O + ATP + PRPP + Niacin -> ADP + Phosphate + PPi + H+ + Nicotinate ribonucleotide | cytosol | 2.4.2.11, 6.3.4.21 | PEIHBN_13290 | -
Nicotinate D-ribonucleotide phosphohydrolase | H2O + Nicotinate ribonucleotide -> Phosphate + Nicotinate D-ribonucleoside | cytosol | 3.1.3.5 | PEIHBN_01235 | -
Nicotinate D-ribonucleoside:orthophosphate ribosyltransferase | Phosphate + Nicotinate D-ribonucleoside <-> H+ + Niacin + Ribose 1-phosphate | cytosol | 2.4.2.1 | PEIHBN_08865 | -
Nicotinate D-ribonucleotide:diphosphate phosphoribosyltransferase | PPi + Nicotinate ribonucleotide <-> PRPP + Niacin | cytosol | 2.4.2.11 | PEIHBN_13290 | -
Nicotinate-nucleotide:pyrophosphate phosphoribosyltransferase (carboxylating) | H+ + PRPP + Quinolinate -> CO2 + PPi + Nicotinate ribonucleotide | cytosol | 2.4.2.19 | PEIHBN_07810 | -
Nicotinamide-D-ribonucleotide amidohydrolase | H2O + Nicotinamide ribonucleotide <-> NH3 + Nicotinate ribonucleotide | cytosol | 3.5.1.42 | PEIHBN_13695 or PEIHBN_13745 | -
ATP:nicotinamide-nucleotide adenylyltransferase | ATP + Nicotinate ribonucleotide <-> PPi + Deamido-NAD | cytosol | 2.7.7.1, 2.7.7.18 | PEIHBN_07520 | -
Deamido-NAD+:L-glutamine amido-ligase (AMP-forming) | H2O + ATP + L-Glutamine + Deamido-NAD -> NAD + PPi + AMP + L-Glutamate + 2 H+ | cytosol | 6.3.5.1 | PEIHBN_06405 | -
deamido-NAD+:ammonia ligase (AMP-forming) | ATP + NH3 + Deamido-NAD -> NAD + PPi + AMP + 2 H+ | cytosol | 6.3.1.5, 6.3.5.1 | PEIHBN_06405 | -
ATP:nicotinamide-nucleotide adenylyltransferase | ATP + Nicotinamide ribonucleotide -> NAD + PPi | cytosol | 2.7.7.1, 2.7.7.18 | PEIHBN_07520 or PEIHBN_03965 | -
ATP:NAD+ 2'-phosphotransferase | ATP + NAD <-> NADP + ADP + H+ | cytosol | 2.7.1.23 | PEIHBN_08425 | -
L-aspartate:oxygen oxidoreductase | O2 + L-Aspartate -> H2O2 + H+ + Iminoaspartate | cytosol | 1.4.3.16 | PEIHBN_07815 | -
glycerone phosphate:iminosuccinate alkyltransferase (cyclizing) | Glycerone-phosphate + Iminoaspartate -> 2 H2O + Phosphate + Quinolinate | cytosol | 2.5.1.72 | PEIHBN_07820 | -

Subsystem: Nicotinate and nicotinamide metabolism